One subsystem of Gut microbiome atlas model msp_0574c, a genome-scale metabolic model of Fusobacterium necrophorum (metagenomic species pangenome msp_0574c): 4 reactions.
The model file names no subsystems; reactions are grouped by the subsystem or pathway that their identifiers have in BiGG, VMH, KEGG or MetaCyc, so a group may be only a fragment of its pathway.

reaction | equation | compartment | EC | gene rule | PMID
Taurocholate amidohydrolase | H2O + Taurocholate <=> Taurine + Cholate | cytosol | 3.5.1.24 | - | -
chenodeoxycholoyltaurine amidohydrolase | H2O + Taurochenodeoxycholate <=> Taurine + Chenodiol | cytosol | 3.5.1.24, 3.5.1.74 | - | -
Glycochenodeoxycholate amidohydrolase | H2O + Glycochenodeoxycholate <=> Glycine + Chenodiol | cytosol | 3.5.1.24 | - | -
Glycocholate amidohydrolase | H2O + Glycocholate <=> Glycine + Cholate | cytosol | 3.5.1.24 | - | -

Subsystem: Primary bile acid biosynthesis